A KEGG organism pathway
Organism: Streptomyces malaysiensis subsp. malaysiensis DSM 4137 (Prokaryotes > Bacteria > Actinomycetota > Streptomyces)
Derived from the reference map by orthology, which does not show that the pathway is active here.

Reactions:
* Geranylgeranyl diphosphate => Prephytoene diphosphate. 2 Geranylgeranyl diphosphate <=> Diphosphate + Prephytoene diphosphate (R02065, EC 2.5.1.32). Catalysed by 15-cis-phytoene synthase: SMALA_0103, SMALA_6342.
* Prephytoene diphosphate => 15-cis-Phytoene. Prephytoene diphosphate <=> Diphosphate + 15-cis-Phytoene (R04218, EC 2.5.1.32). Catalysed by 15-cis-phytoene synthase: SMALA_0103, SMALA_6342.
* Prephytoene diphosphate => 15-cis-Phytoene. Prephytoene diphosphate <=> all-trans-Phytoene + Diphosphate (R07270, EC 2.5.1.32). Catalysed by 15-cis-phytoene synthase: SMALA_0103, SMALA_6342.

The pathway described above: Carotenoid biosynthesis - Streptomyces malaysiensis subsp. malaysiensis DSM 4137
KEGG pathway smal00906
Class: Metabolism > Metabolism of terpenoids and polyketides
